Benzoxazinoid biosynthesis in Koribacter versatilis (strain Ellin345)
Subsystem of Path2Models BMID000000140739, a genome-scale metabolic model of Koribacter versatilis (strain Ellin345). It holds 1 reaction and 3 genes.
The model assigns no subsystems; reactions are grouped by the KEGG pathway of their KEGG reaction, so a group may be only a fragment of its pathway. Arrows are two-way because the pipeline did not curate directions.

reaction | equation | compartment | EC | gene rule | PMID
MNXR5141_i: (1S,2R)-1-C-(indol-3-yl)glycerol 3-phosphate D-glyceraldehyde-3-phosphate-lyase | indole + D-glyceraldehyde 3-phosphate <=> (1S,2R)-1-C-(indol-3-yl)glycerol 3-phosphate(2-) | intracellular | 4.1.2.8, 4.2.1.20 | Acid345_1160 or MetaCyc_GHL8_1170_MONOMER or MetaCyc_GHL8_1172_MONOMER | -